Riboflavin metabolism in Gardnerella vaginalis
Subsystem of 2702.524 (emmamglass/bacterialvaginosis_interactions), a genome-scale metabolic model of Gardnerella vaginalis. It holds 4 reactions and 3 genes.
The model file names no subsystems; reactions are grouped by the subsystem or pathway that their identifiers have in BiGG, VMH, KEGG or MetaCyc, so a group may be only a fragment of its pathway.
Gene identifiers with a prefix, such as sbr:SY1_23010, appear to be sequence matches in KEGG and can belong to other species.

1. ATP:riboflavin 5'-phosphotransferase (rxn32424_c), EC 2.7.1.26
   Riboflavin + ATP <=> FMN + ADP  (cytosol)
   Genes: sbr:SY1_23010 or gvh:HMPREF9231_1208

2. ATP:FMN adenylyltransferase (rxn33129_c), EC 2.7.7.2
   ATP + FMN => FAD + PPi  (cytosol)
   Genes: sbr:SY1_23010 or gvh:HMPREF9231_1208

3. 5-amino-6-(5-phosphoribitylamino)uracil phosphatase (rxn31834_c), EC 3.1.3.-, 3.1.3.104
   5-Amino-6--5-phosphoribitylaminouracil + H2O => 4--1-D-Ribitylamino-5-aminouracil + Phosphate  (cytosol)
   Genes: clt:CM240_0372

4. Fad Pyrophosphatase (rxn33436_c), EC 3.6.1.18, 3.6.1.9
   H2O + FAD => AMP + FMN + 2 H+  (cytosol)

Genes: sbr:SY1_23010, gvh:HMPREF9231_1208, clt:CM240_0372